One subsystem of AGORA2 Bacillus cereus BAG6O 2, a genome-scale metabolic model of Bacillus cereus BAG6O 2, version 2.01: 3 reactions and 20 genes.

1. Superoxide Dismutase, EC 1.15.1.1
   2 H+ + 2 superoxide → Hydrogen peroxide + O2  (cytosol)
   Genes: IEM_RS08860 or IEM_RS19125 or IEM_RS11890
   KEGG R00275; MetaNetX MNXR104498

2. hydrogen peroxide reductase (thioredoxin), EC 1.11.1.7
   Hydrogen peroxide + Reduced thioredoxin → 2 H2O + Oxidized thioredoxin  (cytosol)
   Genes: IEM_RS19530 or IEM_RS23315 or IEM_RS12290 or WP_002113880.1 or IEM_RS28320 or IEM_RS09995 or WP_002158060.1 or WP_002203262.1 or IEM_RS15900 or WP_002201209.1
   MetaNetX MNXR84323

3. Hydrogen-Peroxide:Hydrogen-Peroxide Oxidoreductase Ec:1.11.1.6
   2 Hydrogen peroxide → 2 H2O + O2  (cytosol)
   Genes: (IEM_RS11245 or IEM_RS27305 or WP_002110536.1 or IEM_RS02855 or WP_002202803.1 or IEM_RS20725 or WP_002114641.1) or (IEM_RS27305 or IEM_RS11245 or WP_002110536.1 or IEM_RS02855 or IEM_RS20725 or WP_002202803.1 or WP_002114641.1)
   MetaNetX MNXR1045

Genes: IEM_RS08860, IEM_RS19125, IEM_RS11890, IEM_RS19530, IEM_RS23315, IEM_RS12290, WP_002113880.1, IEM_RS28320, IEM_RS09995, WP_002158060.1, WP_002203262.1, IEM_RS15900, WP_002201209.1, IEM_RS11245, IEM_RS27305, WP_002110536.1, IEM_RS02855, WP_002202803.1, IEM_RS20725, WP_002114641.1

Subsystem: ROS detoxification